beta-Alanine metabolism in Novosphingobium pentaromativorans US6-1
Subsystem of KBase model GCF_000767465.1, a genome-scale metabolic model of Novosphingobium pentaromativorans US6-1. It holds 5 reactions and 40 genes.
The model file names no subsystems; reactions are grouped by the subsystem or pathway that their identifiers have in BiGG, VMH, KEGG or MetaCyc, so a group may be only a fragment of its pathway.

1. 3-Oxopropanoate:NAD+ oxidoreductase (decarboxylating, CoA-acetylating), EC 1.2.1.18, 1.2.1.27
   NAD + CoA + 3-Oxopropanoate <-> NADH + CO2 + Acetyl-CoA  (cytosol)
   Genes: JI59_RS08375

2. L-Alanine:3-oxopropanoate aminotransferase, EC 2.6.1.18
   L-Alanine + 3-Oxopropanoate <-> Pyruvate + beta-Alanine  (cytosol)
   Genes: JI59_RS21280

3. 3-aminopropanal:NAD+ oxidoreductase, EC 1.2.1.-, 1.2.1.19, 1.2.1.3
   NADH + 2 H+ + beta-Alanine <-> H2O + NAD + 3-Aminopropanal  (cytosol)
   Genes: JI59_RS11765 and JI59_RS21135 and JI59_RS17100 and JI59_RS21320 and JI59_RS08110 and JI59_RS19660 and JI59_RS21900 and JI59_RS12250 and JI59_RS20740 and JI59_RS05660 and JI59_RS17010 and JI59_RS23755 and JI59_RS16815 and JI59_RS04075 and JI59_RS19405 and JI59_RS09355 and JI59_RS19325 and JI59_RS00945 and JI59_RS19300

4. (R)-Pantoate:beta-alanine ligase (AMP-forming), EC 6.3.2.1
   ATP + beta-Alanine + Pantoate -> PPi + AMP + 2 H+ + PAN  (cytosol)
   Genes: JI59_RS10165

5. 3-Hydroxypropionyl-CoA hydro-lyase, EC 4.2.1.116, 4.2.1.17
   3-Hydroxypropanoyl-CoA <-> H2O + Acrylyl-CoA  (cytosol)
   Genes: JI59_RS09410 and JI59_RS05680 and JI59_RS08190 and JI59_RS20760 and JI59_RS17440 and JI59_RS16950 and JI59_RS17235 and JI59_RS16845 and JI59_RS09440 and JI59_RS21330 and JI59_RS17345 and JI59_RS17230 and JI59_RS09400 and JI59_RS11890 and JI59_RS08420 and JI59_RS20660 and JI59_RS06770 and JI59_RS16935